One subsystem of Achromobacter xylosoxidans GCA_001299295.1 (cristalzucsd/Achromobacter_xylosoxidans), a genome-scale metabolic model of Achromobacter xylosoxidans: 32 reactions and 25 genes.
The model file names no subsystems; reactions are grouped by the subsystem or pathway that their identifiers have in BiGG, VMH, KEGG or MetaCyc, so a group may be only a fragment of its pathway.

1. Murein D,D-endopeptidase (murein5px4p) (periplasm)
   H2O + Two disacharide linked murein units, pentapeptide crosslinked tetrapeptide (A2pm->D-ala) (middle of chain) -> Two linked disacharide pentapeptide and tetrapeptide murein units (uncrosslinked, middle of chain)  (periplasm)
   Genes: G_CUI42970__46__1 or G_CUJ01188__46__1 or G_CUI71777__46__1 or G_CUJ41088__46__1
   MetaNetX MNXR101436

2. Murein D,D-endopeptidase (murein4px4px4p) (periplasm)
   H2O + Three disacharide linked murein units (tetrapeptide crosslinked tetrapeptide (A2pm->D-ala) & tetrapeptide corsslinked tetrapeptide (A2pm->D-ala)) (middle of chain) -> Three disacharide linked murein units (tetrapeptide crosslinked tetrapeptide (A2pm->D-ala), one uncrosslinked tetrapaptide) (middle of chain)  (periplasm)
   Genes: G_CUI42970__46__1 or G_CUJ01188__46__1 or G_CUI71777__46__1 or G_CUJ41088__46__1
   MetaNetX MNXR143211

3. Murein lytic transglycosylase (murein4px4p4p) (periplasm)
   Three disacharide linked murein units (tetrapeptide crosslinked tetrapeptide (A2pm->D-ala), one uncrosslinked tetrapaptide) (middle of chain) -> N-Acetyl-D-glucosamine(anhydrous)N-Acetylmuramyl-tetrapeptide + Two disacharide linked murein units, tetrapeptide corsslinked tetrapeptide (A2pm->D-ala) (middle of chain)  (periplasm)
   Genes: G_CUJ50988__46__1 or G_CUI47386__46__1 or G_CUI75757__46__1 or G_CUJ78969__46__1
   MetaNetX MNXR143248

4. GlcNAc-anhMurNAc tetrapeptide transport in via proton symport (periplasm)
   H+ [periplasm] + N-Acetyl-D-glucosamine(anhydrous)N-Acetylmuramyl-tetrapeptide [periplasm] -> H+ [cytoplasm] + N-Acetyl-D-glucosamine(anhydrous)N-Acetylmuramyl-tetrapeptide [cytoplasm]
   Genes: G_CUJ68812__46__1
   MetaNetX MNXR95549

5. N-Acetyl-D-glucosamine(anhydrous)N-Acetylmuramyl-tetrapeptide L,D-carboxypeptidase
   N-Acetyl-D-glucosamine(anhydrous)N-Acetylmuramyl-tetrapeptide + H2O -> N-Acetyl-D-glucosamine(anhydrous)N-Acetylmuramyl-tripeptide + D-Alanine  (cytoplasm)
   Genes: G_CUI44992__46__1
   MetaNetX MNXR95547

6. N-Acetyl-D-glucosamine(anhydrous)N-Acetylmuramyl-tripeptide beta -1,4-N-acetylglucosaminidase
   N-Acetyl-D-glucosamine(anhydrous)N-Acetylmuramyl-tripeptide + H2O -> 1,6-anhydrous-N-Acetylmuramyl-tripeptide + N-Acetyl-D-glucosamine  (cytoplasm)
   Genes: G_CUJ78335__46__1
   MetaNetX MNXR95544

7. Anhydrous-N-Acetylmuramyl-tripeptide amidase
   1,6-anhydrous-N-Acetylmuramyl-tripeptide + H2O -> 1,6-anhydrous-N-Acetylmuramate + L-alanine-D-glutamate-meso-2,6-diaminoheptanedioate  (cytoplasm)
   Genes: G_CUJ76045__46__1
   MetaNetX MNXR95792

8. UDP-N-acetylmuramate:L-alanyl-gamma-D-glutamyl-meso-diaminopimelate ligase
   UDP-N-acetylmuramate + ATP + L-alanine-D-glutamate-meso-2,6-diaminoheptanedioate -> H+ + ADP + Phosphate + UDP-N-acetylmuramoyl-L-alanyl-D-gamma-glutamyl-meso-2,6-diaminopimelate  (cytoplasm)
   Genes: G_CUJ52896__46__1
   MetaNetX MNXR143440

9. L-alanyl-gamma-D-glutamyl-meso-diaminopimelate hydrolase
   H2O + L-alanine-D-glutamate-meso-2,6-diaminoheptanedioate -> Meso-2,6-Diaminoheptanedioate + L-alanine-D-glutamate  (cytoplasm)
   Genes: G_CUI33081__46__1
   MetaNetX MNXR101002

10. 1,6-anhydrous-N-Acetylmuramate kinase
   ATP + H2O + 1,6-anhydrous-N-Acetylmuramate -> H+ + N-acetylmuramate 6-phosphate + ADP  (cytoplasm)
   Genes: G_CUJ52112__46__1
   MetaNetX MNXR95840

11. N-Acetyl-D-glucosamine(anhydrous)N-Acetylmuramyl-tripeptide amidase
   N-Acetyl-D-glucosamine(anhydrous)N-Acetylmuramyl-tripeptide + H2O -> N-Acetyl-D-glucosamine(anhydrous)N-Acetylmuramic acid + L-alanine-D-glutamate-meso-2,6-diaminoheptanedioate  (cytoplasm)
   Genes: G_CUJ76045__46__1
   MetaNetX MNXR95543

12. N-Acetyl-D-glucosamine(anhydrous)N-Acetylmuramyl beta -1,4-N-acetylglucosaminidase
   N-Acetyl-D-glucosamine(anhydrous)N-Acetylmuramic acid + H2O -> N-Acetyl-D-glucosamine + 1,6-anhydrous-N-Acetylmuramate  (cytoplasm)
   Genes: G_CUJ78335__46__1
   MetaNetX MNXR95550

13. N-Acetyl-D-glucosamine(anhydrous)N-Acetylmuramyl-tetrapeptide beta -1,4-N-acetylglucosaminidase
   N-Acetyl-D-glucosamine(anhydrous)N-Acetylmuramyl-tetrapeptide + H2O -> N-Acetyl-D-glucosamine + 1,6-anhydrous-N-Acetylmuramyl-tetrapeptide  (cytoplasm)
   Genes: G_CUJ78335__46__1
   MetaNetX MNXR95548

14. Anhydrous-N-Acetylmuramyl-tetrapeptide L,D-carboxypeptidase
   1,6-anhydrous-N-Acetylmuramyl-tetrapeptide + H2O -> 1,6-anhydrous-N-Acetylmuramyl-tripeptide + D-Alanine  (cytoplasm)
   Genes: G_CUI44992__46__1
   MetaNetX MNXR95794

15. Anhydrous-N-Acetylmuramyl-tetrapeptide amidase
   1,6-anhydrous-N-Acetylmuramyl-tetrapeptide + H2O -> L-alanine-D-glutamate-meso-2,6-diaminoheptanedioate-D-alanine + 1,6-anhydrous-N-Acetylmuramate  (cytoplasm)
   Genes: G_CUJ76045__46__1
   MetaNetX MNXR95793

16. Tetrapeptide L,D-carboxypeptidase
   L-alanine-D-glutamate-meso-2,6-diaminoheptanedioate-D-alanine + H2O -> D-Alanine + L-alanine-D-glutamate-meso-2,6-diaminoheptanedioate  (cytoplasm)
   Genes: G_CUI44992__46__1
   MetaNetX MNXR95049

17. UDP-N-acetylmuramate:L-alanyl-gamma-D-glutamyl-meso-diaminopimelate-D-alanine ligase
   UDP-N-acetylmuramate + ATP + L-alanine-D-glutamate-meso-2,6-diaminoheptanedioate-D-alanine -> H+ + ADP + Phosphate + UDP-N-acetylmuramoyl-L-alanyl-D-gamma-glutamyl-meso-2,6-diaminopimelate-D-alanine  (cytoplasm)
   Genes: G_CUJ52896__46__1
   MetaNetX MNXR143441

18. UDP-N-acetylmuramoyl-L-alanyl-D-gamma-glutamyl-meso-2,6-diaminopimelate-D-alanine L,D-carboxypeptidase
   UDP-N-acetylmuramoyl-L-alanyl-D-gamma-glutamyl-meso-2,6-diaminopimelate-D-alanine + H2O -> UDP-N-acetylmuramoyl-L-alanyl-D-gamma-glutamyl-meso-2,6-diaminopimelate + D-Alanine  (cytoplasm)
   Genes: G_CUI44992__46__1
   MetaNetX MNXR105116

19. N-Acetyl-D-glucosamine(anhydrous)N-Acetylmuramyl-tetrapeptide amidase
   N-Acetyl-D-glucosamine(anhydrous)N-Acetylmuramyl-tetrapeptide + H2O -> L-alanine-D-glutamate-meso-2,6-diaminoheptanedioate-D-alanine + N-Acetyl-D-glucosamine(anhydrous)N-Acetylmuramic acid  (cytoplasm)
   Genes: G_CUJ76045__46__1
   MetaNetX MNXR95546

20. N-Acetyl-D-glucosamine(anhydrous)N-Acetylmuramyl-tetrapeptide amidase (periplasm)
   H2O + N-Acetyl-D-glucosamine(anhydrous)N-Acetylmuramyl-tetrapeptide -> L-alanine-D-glutamate-meso-2,6-diaminoheptanedioate-D-alanine + N-Acetyl-D-glucosamine(anhydrous)N-Acetylmuramic acid  (periplasm)
   Genes: G_CUI55165__46__1 or G_CUI70633__46__1 or G_CUJ57986__46__1
   MetaNetX MNXR95546

21. Tetrapeptide L,D-carboxypeptidase (periplasm)
   H2O + L-alanine-D-glutamate-meso-2,6-diaminoheptanedioate-D-alanine -> L-alanine-D-glutamate-meso-2,6-diaminoheptanedioate + D-Alanine  (periplasm)
   Genes: G_CUI71777__46__1
   MetaNetX MNXR95049

22. Tripeptide (LalaDgluMdap) transport via ABC system (periplasm)
   L-alanine-D-glutamate-meso-2,6-diaminoheptanedioate [periplasm] + ATP [cytoplasm] + H2O [cytoplasm] -> H+ [cytoplasm] + ADP [cytoplasm] + Phosphate [cytoplasm] + L-alanine-D-glutamate-meso-2,6-diaminoheptanedioate [cytoplasm]
   Genes: (G_CUJ64849__46__1 and G_CUJ64833__46__1) or G_CUJ74428__46__1 or (G_CUJ64816__46__1 and G_CUI37731__46__1 and G_CUJ72353__46__1)
   MetaNetX MNXR94970

23. GlcNAc-anhMurNAc transport in via proton symport (periplasm)
   H+ [periplasm] + N-Acetyl-D-glucosamine(anhydrous)N-Acetylmuramic acid [periplasm] -> H+ [cytoplasm] + N-Acetyl-D-glucosamine(anhydrous)N-Acetylmuramic acid [cytoplasm]
   Genes: G_CUJ68812__46__1
   MetaNetX MNXR95555

24. N-Acetyl-D-glucosamine(anhydrous)N-Acetylmuramyl-tetrapeptide L,D-carboxypeptidase (periplasmic)
   H2O + N-Acetyl-D-glucosamine(anhydrous)N-Acetylmuramyl-tetrapeptide -> N-Acetyl-D-glucosamine(anhydrous)N-Acetylmuramyl-tripeptide + D-Alanine  (periplasm)
   Genes: G_CUI71777__46__1
   MetaNetX MNXR95547

25. GlcNAc-anhMurNAc tripeptide transport in via proton symport (periplasm)
   H+ [periplasm] + N-Acetyl-D-glucosamine(anhydrous)N-Acetylmuramyl-tripeptide [periplasm] -> H+ [cytoplasm] + N-Acetyl-D-glucosamine(anhydrous)N-Acetylmuramyl-tripeptide [cytoplasm]
   Genes: G_CUJ68812__46__1
   MetaNetX MNXR95545

26. N-Acetyl-D-glucosamine(anhydrous)N-Acetylmuramyl-tripeptide amidase (periplasm)
   H2O + N-Acetyl-D-glucosamine(anhydrous)N-Acetylmuramyl-tripeptide -> L-alanine-D-glutamate-meso-2,6-diaminoheptanedioate + N-Acetyl-D-glucosamine(anhydrous)N-Acetylmuramic acid  (periplasm)
   Genes: G_CUI55165__46__1 or G_CUI70633__46__1 or G_CUJ57986__46__1
   MetaNetX MNXR95543

27. Murein D,D-endopeptidase (murein4px4p) (periplasm)
   H2O + Two disacharide linked murein units, tetrapeptide corsslinked tetrapeptide (A2pm->D-ala) (middle of chain) -> Two linked disacharide tetrapeptide murein units (uncrosslinked, middle of chain)  (periplasm)
   Genes: G_CUI71777__46__1 or G_CUI42970__46__1 or G_CUJ01188__46__1 or G_CUJ52092__46__1
   MetaNetX MNXR143210

28. Murein lytic transglycosylase (murein4p4p) (periplasm)
   Two linked disacharide tetrapeptide murein units (uncrosslinked, middle of chain) -> 2 N-Acetyl-D-glucosamine(anhydrous)N-Acetylmuramyl-tetrapeptide  (periplasm)
   Genes: G_CUJ50988__46__1 or G_CUI47386__46__1 or G_CUI75757__46__1 or G_CUJ78969__46__1
   MetaNetX MNXR143245

29. Murein D,D-endopeptidase (murein3px4p) (periplasm)
   Two disacharide linked murein units, tripeptide crosslinked tetrapeptide (A2pm->D-ala) (middle of chain) + H2O -> Two linked disacharide tetrapeptide and tripeptide murein units (uncrosslinked, middle of chain)  (periplasm)
   Genes: G_CUI71777__46__1 or G_CUI42970__46__1 or G_CUJ01188__46__1 or G_CUJ52092__46__1
   MetaNetX MNXR101435

30. Murein lytic transglycosylase (murein4p3p) (periplasm)
   Two linked disacharide tetrapeptide and tripeptide murein units (uncrosslinked, middle of chain) -> N-Acetyl-D-glucosamine(anhydrous)N-Acetylmuramyl-tetrapeptide + N-Acetyl-D-glucosamine(anhydrous)N-Acetylmuramyl-tripeptide  (periplasm)
   Genes: G_CUJ50988__46__1 or G_CUI47386__46__1 or G_CUI75757__46__1 or G_CUJ78969__46__1
   MetaNetX MNXR143246

31. Murein L,D-endopeptidase (murein3px3p) (periplasm)
   H2O + Two disacharide linked murein units, tripeptide crosslinked tripeptide (A2pm->A2pm) (middle of chain) -> Two linked disacharide tripeptide murein units (uncrosslinked, middle of chain)  (periplasm)
   Genes: G_CUI42970__46__1 or G_CUI71777__46__1
   MetaNetX MNXR143242

32. Murein lytic transglycosylase (murein3p3p) (periplasm)
   Two linked disacharide tripeptide murein units (uncrosslinked, middle of chain) -> 2 N-Acetyl-D-glucosamine(anhydrous)N-Acetylmuramyl-tripeptide  (periplasm)
   Genes: G_CUJ50988__46__1 or G_CUI47386__46__1 or G_CUI75757__46__1 or G_CUJ78969__46__1
   MetaNetX MNXR143247

Subsystem: Murein Recycling